One subsystem of SRR9206104.asm1 (Gibbons-Lab/2021_microbiome_course_data), a genome-scale metabolic model of an organism or community that the file does not name: 7 reactions and 6 genes.
The model file names no subsystems; reactions are grouped by the subsystem or pathway that their identifiers have in BiGG, VMH, KEGG or MetaCyc, so a group may be only a fragment of its pathway.

1. GABA transport via ABC system  periplasm
   4-Aminobutanoate [periplasm] + ATP [cytosol] + H2O [cytosol] => 4-Aminobutanoate [cytosol] + ADP [cytosol] + H+ [cytosol] + Phosphate [cytosol]
   Genes: k141_692_156

2. L Alaninylglutamate  LalaLglu  transport via ABC system  periplasm
   L-alanine-L-glutamate [periplasm] + ATP [cytosol] + H2O [cytosol] => L-alanine-L-glutamate [cytosol] + ADP [cytosol] + H+ [cytosol] + Phosphate [cytosol]
   Genes: k141_1085_542

3. Carnosine transport via ABC system  periplasm
   ATP [cytosol] + L-Carnosine [periplasm] + H2O [cytosol] => ADP [cytosol] + L-Carnosine [cytosol] + H+ [cytosol] + Phosphate [cytosol]
   Genes: k141_1085_542

4. Phenylacetaldehyde transport via ABC system  periplasm
   ATP [cytosol] + H2O [cytosol] + Phenylacetaldehyde [periplasm] => ADP [cytosol] + H+ [cytosol] + Phenylacetaldehyde [cytosol] + Phosphate [cytosol]
   Genes: k141_852_214

5. Phenyl ethylamine transport via ABC system  periplasm
   ATP [cytosol] + H2O [cytosol] + Phenethylamine [periplasm] => ADP [cytosol] + H+ [cytosol] + Phenethylamine [cytosol] + Phosphate [cytosol]
   Genes: k141_852_214

6. Siroheme transport via ABC system  periplasm to cytosol
   ATP [cytosol] + H2O [cytosol] + Siroheme [periplasm] => ADP [cytosol] + H+ [cytosol] + Phosphate [cytosol] + Siroheme [cytosol]
   Genes: k141_1085_173 and k141_824_27

7. Urea transport via ABC system (periplasm)
   ATP [cytosol] + H2O [cytosol] + Urea [periplasm] => ADP [cytosol] + H+ [cytosol] + Phosphate [cytosol] + Urea [cytosol]
   Genes: k141_747_117

Subsystem: Transport, ABC system